Secondary transporters in an organism or community that the file does not name
Subsystem of SRR9206259.asm1 (Gibbons-Lab/2021_microbiome_course_data), a genome-scale metabolic model of an organism or community that the file does not name. It holds 3 reactions and 3 genes.
The model file names no subsystems; reactions are grouped by the subsystem or pathway that their identifiers have in BiGG, VMH, KEGG or MetaCyc, so a group may be only a fragment of its pathway.

1. CAt6
   Calcium [cytosol] + Sodium [extracellular space] ⇌ Calcium [extracellular space] + Sodium [cytosol]
   Genes: k141_0_25

2. GALt2_3
   Beta D-Galactose [extracellular space] + H+ [extracellular space] → Beta D-Galactose [cytosol] + H+ [cytosol]

3. NAt6
   H+ [extracellular space] + Sodium [extracellular space] → H+ [cytosol] + Sodium [cytosol]
   Genes: k141_39_14 or k141_51_26